One subsystem of bin6.mdl (vicru93/Community-scale-metabolic-modelling-in-AD), a genome-scale metabolic model of an organism or community that the file does not name: 17 reactions and 36 genes.
The model file names no subsystems; reactions are grouped by the subsystem or pathway that their identifiers have in BiGG, VMH, KEGG or MetaCyc, so a group may be only a fragment of its pathway.

reaction | equation | compartment | EC | gene rule | PMID
acetyl-CoA:L-serine O-acetyltransferase | Acetyl-CoA + L-Serine → CoA + O-Acetyl-L-serine | cytosol | 2.3.1.30 | bin6.fa_assembly.RAST.CDS.548_mRNA and bin6.fa_assembly.RAST.CDS.548 | -
O3-acetyl-L-serine:hydrogen-sulfide 2-amino-2-carboxyethyltransferase | H2S + O-Acetyl-L-serine → Acetate + L-Cysteine | cytosol | 2.5.1.65, 2.5.1.47 | bin6.fa_assembly.RAST.CDS.2720_mRNA and bin6.fa_assembly.RAST.CDS.499 and bin6.fa_assembly.RAST.CDS.2720 and bin6.fa_assembly.RAST.CDS.499_mRNA | -
L-Cysteine hydrogen-sulfide-lyase (deaminating; pyruvate-forming) | H2O + L-Cysteine → NH3 + Pyruvate + H+ + H2S | cytosol | 4.4.1.8, 4.1.99.1, 4.4.1.1, 4.4.1.28 | bin6.fa_assembly.RAST.CDS.1137 and bin6.fa_assembly.RAST.CDS.1137_mRNA | -
O4-succinyl-L-homoserine:hydrogen sulfide S-(3-amino-3-carboxypropyl)transferase | H2S + O-Succinyl-L-homoserine → Succinate + Homocysteine | cytosol | 2.5.1.-, 2.5.1.48 | bin6.fa_assembly.RAST.CDS.2685 and bin6.fa_assembly.RAST.CDS.2719 | -
5-Methyltetrahydrofolate:L-homocysteine S-methyltransferase | Homocysteine + 5-Methyltetrahydrofolate ⇌ L-Methionine + Tetrahydrofolate | cytosol | 2.1.1.13 | bin6.fa_assembly.RAST.CDS.981 and bin6.fa_assembly.RAST.CDS.3290_mRNA and bin6.fa_assembly.RAST.CDS.1254 and bin6.fa_assembly.RAST.CDS.1254_mRNA and bin6.fa_assembly.RAST.CDS.981_mRNA and bin6.fa_assembly.RAST.CDS.3290 | -
ATP:L-methionine S-adenosyltransferase | H2O + ATP + L-Methionine → Phosphate + PPi + S-Adenosyl-L-methionine + H+ | cytosol | 2.5.1.6 | bin6.fa_assembly.RAST.CDS.922 and bin6.fa_assembly.RAST.CDS.922_mRNA | -
S-adenosyl-L-methionine carboxy-lyase [(5-deoxy-5-adenosyl)(3-aminopropyl)methylsulfonium-forming] | S-Adenosyl-L-methionine + H+ → CO2 + S-Adenosylmethioninamine | cytosol | 4.1.1.50 | - | -
S-Adenosylmethioninamine:putrescine 3-aminopropyltransferase | Putrescine + S-Adenosylmethioninamine → H+ + 5-Methylthioadenosine + Spermidine | cytosol | 2.5.1.16 | bin6.fa_assembly.RAST.CDS.15 and bin6.fa_assembly.RAST.CDS.15_mRNA | -
Methylthioadenosine methylthioribohydrolase | H2O + 5-Methylthioadenosine → 5-Methylthio-D-ribose + Adenine | cytosol | 3.2.2.16, 3.2.2.9 | - | -
O-acetyl-L-homoserine:hydrogen sulfide S-(3-amino-3-carboxypropyl)transferase | H2S + O-Acetyl-L-homoserine → Acetate + Homocysteine | cytosol | 4.2.99.10, 2.5.1.49 | bin6.fa_assembly.RAST.CDS.2685 and bin6.fa_assembly.RAST.CDS.2719 | -
L-Cysteine:2-oxoglutarate aminotransferase | 2-Oxoglutarate + L-Cysteine ⇌ L-Glutamate + Mercaptopyruvate | cytosol | 2.6.1.3, 2.6.1.1 | bin6.fa_assembly.RAST.CDS.2038 and bin6.fa_assembly.RAST.CDS.2788_mRNA and bin6.fa_assembly.RAST.CDS.2742_mRNA and bin6.fa_assembly.RAST.CDS.2788 and bin6.fa_assembly.RAST.CDS.2038_mRNA and bin6.fa_assembly.RAST.CDS.2742 | -
L-Cysteate:2-oxoglutarate aminotransferase | 2-Oxoglutarate + L-Cysteate ⇌ L-Glutamate + 3-Sulfopyruvate | cytosol | 2.6.1.1 | bin6.fa_assembly.RAST.CDS.2038 and bin6.fa_assembly.RAST.CDS.2788_mRNA and bin6.fa_assembly.RAST.CDS.2742_mRNA and bin6.fa_assembly.RAST.CDS.2788 and bin6.fa_assembly.RAST.CDS.2038_mRNA and bin6.fa_assembly.RAST.CDS.2742 | -
O-Succinyl-L-homoserine succinate-lyase (adding cysteine) | L-Cysteine + O-Succinyl-L-homoserine → Succinate + H+ + (2R)-2-azaniumyl-4-{[(2R)-2-azaniumyl-2-carboxylatoethyl]sulfanyl}butanoate | cytosol | 4.2.99.9, 2.5.1.48 | bin6.fa_assembly.RAST.CDS.2685 and bin6.fa_assembly.RAST.CDS.2719 | -
5-Methylthio-5-deoxy-D-ribose-1-phosphate ketol-isomerase | methylthioribose-1-phosphate ⇌ methylthioribulose-1-phosphate | cytosol | 5.3.1.23 | bin6.fa_assembly.RAST.CDS.2218 and bin6.fa_assembly.RAST.CDS.2218_mRNA and bin6.fa_assembly.RAST.CDS.2137 and bin6.fa_assembly.RAST.CDS.2137_mRNA | -
Acetyl-CoA:L-homoserine O-acetyltransferase | Acetyl-CoA + L-Homoserine → CoA + O-Acetyl-L-homoserine | cytosol | 2.3.1.31 | bin6.fa_assembly.RAST.CDS.2515 and bin6.fa_assembly.RAST.CDS.2515_mRNA | -
O-acetyl-L-homoserine acetate-lyase (L-homocysteine forming) | H2S2O3 + O-Acetyl-L-homoserine + trdrd → Acetate + H+ + Sulfite + Homocysteine + trdox | cytosol | - | bin6.fa_assembly.RAST.CDS.2685 and bin6.fa_assembly.RAST.CDS.2719 | -
S-Adenosyl-L-homocysteine hydrolase | H2O + S-Adenosyl-homocysteine → Homocysteine + Adenosine | cytosol | 3.3.1.1 | bin6.fa_assembly.RAST.CDS.565_mRNA and bin6.fa_assembly.RAST.CDS.3029 and bin6.fa_assembly.RAST.CDS.3029_mRNA and bin6.fa_assembly.RAST.CDS.565 | -

Subsystem: Cysteine and methionine metabolism